unknown_taxon_SEED_model (freiburgermsu/CommScores): Glyoxylate and dicarboxylate metabolism
Organism: an organism or community that the file does not name
15 reactions and 48 genes.
The model file names no subsystems; reactions are grouped by the subsystem or pathway that their identifiers have in BiGG, VMH, KEGG or MetaCyc, so a group may be only a fragment of its pathway.

reaction | equation | compartment | EC | gene rule | PMID
rxn01280_c0: Glycerate NAD plus oxidoreductase | NAD + Glycerate ⇌ NADH + H+ + Tartronate semialdehyde | cytosol | 1.1.1.60 | PK_S18_assembly.RAST.CDS.1066 or PK_S18_assembly.RAST.CDS.1066_mRNA or PK_S18_assembly.RAST.CDS.1558 or PK_S18_assembly.RAST.CDS.1558_mRNA | -
rxn01015_c0: hydroxypyruvate aldose ketose isomerase | Hydroxypyruvate ⇌ Tartronate semialdehyde | cytosol | 5.3.1.22 | PK_S18_assembly.RAST.CDS.1557 or PK_S18_assembly.RAST.CDS.1557_mRNA | -
rxn01281_c0: Glycerate NADP plus oxidoreductase | NADP + Glycerate ⇌ NADPH + H+ + Tartronate semialdehyde | cytosol | 1.1.1.60 | PK_S18_assembly.RAST.CDS.1066 or PK_S18_assembly.RAST.CDS.1066_mRNA or PK_S18_assembly.RAST.CDS.1558 or PK_S18_assembly.RAST.CDS.1558_mRNA | -
rxn00336_c0: isocitrate glyoxylate lyase succinate forming | Isocitrate → Succinate + Glyoxalate | cytosol | 4.1.3.1 | PK_S18_assembly.RAST.CDS.6162 or PK_S18_assembly.RAST.CDS.6162_mRNA | -
rxn00324_c0: Glycolate:NADP+ oxidoreductase | NADPH + Glyoxalate + H+ → NADP + Glycolate | cytosol | 1.1.1.26, 1.1.1.79 | PK_S18_assembly.RAST.CDS.3075 or PK_S18_assembly.RAST.CDS.3075 | -
rxn00333_c0: Glycolate oxygen 2 oxidoreductase | O2 + Glycolate → H2O2 + Glyoxalate | cytosol | 1.1.3.15 | PK_S18_assembly.RAST.CDS.4530 | -
rxn00512_c0: Glycolate:NAD+ oxidoreductase | NADH + Glyoxalate + H+ → NAD + Glycolate | cytosol | 1.1.1.26, 1.1.1.29, 1.1.99.14 | PK_S18_assembly.RAST.CDS.3075 | -
rxn00010_c0: glyoxylate carboxy lyase dimerizing tartronate semialdehyde forming | 2 Glyoxalate + H+ → CO2 + Tartronate semialdehyde | cytosol | 4.1.1.47 | PK_S18_assembly.RAST.CDS.1556 or PK_S18_assembly.RAST.CDS.1556_mRNA | -
rxn00328_c0: 4 hydroxy 2 oxoglutarate glyoxylate lyase pyruvate forming | 4-Hydroxy-2-oxoglutarate ⇌ Pyruvate + Glyoxalate | cytosol | 4.1.3.16, 4.1.3.42 | PK_S18_assembly.RAST.CDS.3156 and PK_S18_assembly.RAST.CDS.3156 | -
rxn00979_c0: glycolaldehyde:NAD+ oxidoreductase | H2O + NAD + Glycolaldehyde → NADH + 2 H+ + Glycolate | cytosol | 1.2.1.21 | PK_S18_assembly.RAST.CDS.4472 | -
rxn00006_c0: hydrogen-peroxide:hydrogen-peroxide oxidoreductase | 2 H2O + O2 → 2 H2O2 | cytosol | 1.11.1.21, 1.11.1.6 | (PK_S18_assembly.RAST.CDS.1779 or PK_S18_assembly.RAST.CDS.1779_mRNA) or (PK_S18_assembly.RAST.CDS.12 or PK_S18_assembly.RAST.CDS.12_mRNA or PK_S18_assembly.RAST.CDS.1669 or PK_S18_assembly.RAST.CDS.1669_mRNA) or (PK_S18_assembly.RAST.CDS.3791 or PK_S18_assembly.RAST.CDS.3791_mRNA) | -
rxn00691_c0: 10-Formyltetrahydrofolate amidohydrolase | H2O + 10-Formyltetrahydrofolate → Formate + H+ + Tetrahydrofolate | cytosol | 3.5.1.10 | PK_S18_assembly.RAST.CDS.3575 or PK_S18_assembly.RAST.CDS.3575_mRNA or PK_S18_assembly.RAST.CDS.4907 or PK_S18_assembly.RAST.CDS.4907_mRNA or PK_S18_assembly.RAST.CDS.858 or PK_S18_assembly.RAST.CDS.858_mRNA | -
rxn00371_c0: Formate:NAD+ oxidoreductase | NAD + Formate → NADH + CO2 | cytosol | 1.17.1.9, 1.2.1.2 | (PK_S18_assembly.RAST.CDS.1155 or PK_S18_assembly.RAST.CDS.1155_mRNA) and (PK_S18_assembly.RAST.CDS.2124 or PK_S18_assembly.RAST.CDS.2124_mRNA or PK_S18_assembly.RAST.CDS.5584 or PK_S18_assembly.RAST.CDS.5584_mRNA) and (PK_S18_assembly.RAST.CDS.1153 or PK_S18_assembly.RAST.CDS.1154) and (PK_S18_assembly.RAST.CDS.1156 or PK_S18_assembly.RAST.CDS.1156_mRNA) | -
rxn12822_c0: L-Glutamate:ferredoxin oxidoreductase (transaminating) | 2-Oxoglutarate + L-Glutamine + 2 H+ + 2 Reducedferredoxin → 2 L-Glutamate + 2 Oxidizedferredoxin | cytosol | 1.4.7.1 | PK_S18_assembly.RAST.CDS.5299 or PK_S18_assembly.RAST.CDS.5299_mRNA | -
rxn00980_c0: 2-Phosphoglycolate phosphohydrolase | H2O + 2-Phosphoglycolate → Phosphate + Glycolate | cytosol | 3.1.3.18 | (PK_S18_assembly.RAST.CDS.1803 or PK_S18_assembly.RAST.CDS.1803_mRNA or PK_S18_assembly.RAST.CDS.960 or PK_S18_assembly.RAST.CDS.960_mRNA) or (PK_S18_assembly.RAST.CDS.3434 or PK_S18_assembly.RAST.CDS.3434_mRNA) or (PK_S18_assembly.RAST.CDS.6089 or PK_S18_assembly.RAST.CDS.6089_mRNA) | -